Cardiolipin Biosynthesis CL(10:0(3-OH)/14:0/10:0(3-OH)/14:0) (SMP0673048)

Organism: Aeromonas media WS
Category: Metabolite Pathway / Metabolic
Propagated by homology from SMP0631279

Summary:
Phospholipids are membrane components in E. coli. The major phospholipids of E. coli are phosphatidylethanolamine, phosphatidylglycerol, and cardiolipin. All phospholipids contain sn-glycerol-3-phosphate esterified with fatty acids at the sn-1 and sn-2 positions. The reaction starts from a glycerone phosphate (dihydroxyacetone phosphate) produced in glycolysis. The glycerone phosphate is transformed into an sn-glycerol 3-phosphate (glycerol 3 phosphate) by NADPH-driven glycerol-3-phosphate dehydrogenase. sn-Glycerol 3-phosphate is transformed to a 1-acyl-sn-glycerol 3-phosphate (lysophosphatidic acid). This can be achieved by an sn-glycerol-3-phosphate acyltransferase that interacts either with a long-chain acyl-CoA or with an acyl-[acp]. The 1-acyl-sn-glycerol 3-phosphate is transformed into a 1,2-diacyl-sn-glycerol 3-phosphate (phosphatidic acid) through a 1-acylglycerol-3-phosphate O-acyltransferase. This compound is then converted into a CPD-diacylglycerol through a CTP phosphatidate cytididyltransferase. CPD-diacylglycerol can be transformed either into an L-1-phosphatidylserine or an L-1-phosphatidylglycerol-phosphate through a phosphatidylserine synthase or a phosphatidylglycerophosphate synthase, respectively. The L-1-phosphatidylserine transforms into L-1-phosphatidylethanolamine through a phosphatidylserine decarboxylase. On the other hand, L-1-phosphatidylglycerol-phosphate gets transformed into an L-1-phosphatidyl-glycerol through a phosphatidylglycerophosphatase. These 2 products combine to produce a cardiolipin and an ethanolamine. The L-1 phosphatidyl-glycerol can also interact with cardiolipin synthase resulting in a glycerol and a cardiolipin.